One subsystem of iUsti_purged (iAMB-RWTH-Aachen/Ustilago_maydis-GEM), a genome-scale metabolic model of an organism or community that the file does not name: 5 reactions.
The model file names no subsystems; reactions are grouped by the subsystem or pathway that their identifiers have in BiGG, VMH, KEGG or MetaCyc, so a group may be only a fragment of its pathway.

reaction | equation | compartment | EC | gene rule | PMID
CATAL-RXN | 2 hydrogen peroxide → 2 H2O + oxygen | cytoplasm | 1.11.1.21, 1.11.1.6 | - | -
PREPHENATEDEHYDRAT-RXN | H+ + prephenate ⇌ CO2 + H2O + 2-oxo-3-phenylpropanoate | cytoplasm | 4.2.1.51, 4.2.1.91 | - | -
PRAISOM-RXN | N-(5-phosphoribosyl)-anthranilate → 1-(o-carboxyphenylamino)-1'-deoxyribulose 5'-phosphate | cytoplasm | 5.3.1.24 | - | -
TRYPSYN-RXN | (1S,2R)-1-C-(indol-3-yl)glycerol 3-phosphate + L-serine → D-glyceraldehyde 3-phosphate + H2O + L-tryptophan | cytoplasm | 4.2.1.20 | - | -
RXN0-2381 | (1S,2R)-1-C-(indol-3-yl)glycerol 3-phosphate → D-glyceraldehyde 3-phosphate + indole | cytoplasm | 4.1.2.8, 4.2.1.20 | - | -

Subsystem: Tyrosine, Tryptophan, and Phenylalanine Metabolism